One subsystem of Clostridioides difficile 630_GCF_000009205.2.seed (wupeng1998/PEAR), a genome-scale metabolic model of Clostridioides difficile 630: 5 reactions and 4 genes.
The model file names no subsystems; reactions are grouped by the subsystem or pathway that their identifiers have in BiGG, VMH, KEGG or MetaCyc, so a group may be only a fragment of its pathway.

reaction | equation | compartment | EC | gene rule | PMID
ammonium-hydroxide:NADP+ oxidoreductase | 3 NADH + 5 H+ + Nitrite => 2 H2O + 3 NAD + NH3 | cytosol | 1.6.6.-, 1.7.1.15, 1.7.1.4 | WP_011860659.1 or WP_009895268.1 | -
carbonate hydro-lyase (carbon-dioxide-forming) | H+ + H2CO3 <=> H2O + CO2 | cytosol | 4.2.1.1 | KNZ77_RS10830 | -
ammonia:NAD+ oxidoreductase | H2O + NAD + NH3 <=> NADH + 2 H+ + Hydroxylamine | cytosol | 1.7.1.10, 1.7.99.1 | hcp | -
Nitrite reductase (NAD(P)H) | 3 NADPH + 5 H+ + Nitrite => 2 H2O + 3 NADP + NH3 | cytosol | 1.7.1.4 | WP_011860659.1 or WP_009895268.1 | -
carbamate hydro-lyase | 2 H+ + Carbamate => CO2 + NH3 | cytosol | 3.5.1.110, 4.2.1.104 | - | -

Subsystem: Nitrogen metabolism